Glyoxylate and dicarboxylate metabolism in Mycobacterium komanii GPK 1020
Subsystem of EMBL GEMs Mycobacterium komanii GPK 1020, a genome-scale metabolic model of Mycobacterium komanii GPK 1020. It holds 3 reactions and 5 genes.
The model file names no subsystems; reactions are grouped by the subsystem or pathway that their identifiers have in BiGG, VMH, KEGG or MetaCyc, so a group may be only a fragment of its pathway.

1. Glycolate oxidase, EC 1.1.3.15
   Glycolate + O2 → Glyoxylate + Hydrogen peroxide  (cytosol)
   Genes: WP_090275918.1 or WP_090277460.1

2. Glyoxylate oxidase
   Glyoxylate + H2O + NAD+ → 2 H+ + NADH + Oxalate  (cytosol)
   Genes: WP_090276217.1 or WP_090277730.1

3. Glycine oxidase, EC 1.4.3.19, 1.4.3.3
   Glycine + H2O + O2 → Glyoxylate + Hydrogen peroxide + Ammonium  (cytosol)
   Genes: WP_090276736.1